A KEGG organism pathway
Organism: Enterobacter sichuanensis (Prokaryotes > Bacteria > Enterobacteria > Enterobacter) (part 1 of 10)
Projected from a reference pathway through KEGG orthologs, so not all of it need apply to this organism.

[Reaction sequence 1]
(1) Acetyl-[acyl-carrier protein] + Malonyl-[acyl-carrier protein] <=> Acetoacetyl-[acp]. Acetyl-[acyl-carrier protein] + Malonyl-[acyl-carrier protein] <=> Acetoacetyl-[acp] + CO2 + Acyl-carrier protein (R04355, EC 2.3.1.179, 2.3.1.41). Catalysed by 3-oxoacyl-[acyl-carrier-protein] synthase I: C1N69_16060; 3-oxoacyl-[acyl-carrier-protein] synthase II: C1N69_08720.
(2) Acetoacetyl-[acp] <=> (3R)-3-Hydroxybutanoyl-[acyl-carrier protein]. (3R)-3-Hydroxybutanoyl-[acyl-carrier protein] + NADP+ <=> Acetoacetyl-[acp] + NADPH + H+ (R04533, EC 1.1.1.100). Catalysed by 3-oxoacyl-[acyl-carrier protein] reductase: C1N69_04240, C1N69_05905, C1N69_08710.
(3) (3R)-3-Hydroxybutanoyl-[acyl-carrier protein] <=> But-2-enoyl-[acyl-carrier protein]. (3R)-3-Hydroxybutanoyl-[acyl-carrier protein] <=> But-2-enoyl-[acyl-carrier protein] + H2O (R04428, EC 4.2.1.59). Catalysed by 3-hydroxyacyl-[acyl-carrier protein] dehydratase / trans-2-decenoyl-[acyl-carrier protein] isomerase: C1N69_07700; 3-hydroxyacyl-[acyl-carrier-protein] dehydratase: fabZ (C1N69_03995).
(4) But-2-enoyl-[acyl-carrier protein] <=> Butyryl-[acp]. Butyryl-[acp] + NAD+ <=> But-2-enoyl-[acyl-carrier protein] + NADH + H+ (R04429, EC 1.3.1.9). Catalysed by enoyl-[acyl-carrier protein] reductase I: fabI (C1N69_12440). Alternatively: Butyryl-[acp] + NADP+ <=> But-2-enoyl-[acyl-carrier protein] + NADPH + H+ (R04430, EC 1.3.1.10). Catalysed by enoyl-[acyl-carrier protein] reductase I: fabI.
(5) Butyryl-[acp] + Malonyl-[acyl-carrier protein] <=> 3-Oxohexanoyl-[acp]. Butyryl-[acp] + Malonyl-[acyl-carrier protein] <=> 3-Oxohexanoyl-[acp] + CO2 + Acyl-carrier protein (R04952, EC 2.3.1.179, 2.3.1.41). Catalysed by 3-oxoacyl-[acyl-carrier-protein] synthase I: C1N69_16060; 3-oxoacyl-[acyl-carrier-protein] synthase II: C1N69_08720.
(6) 3-Oxohexanoyl-[acp] <=> (3R)-3-Hydroxyhexanoyl-[acyl-carrier protein]. (3R)-3-Hydroxyhexanoyl-[acyl-carrier protein] + NADP+ <=> 3-Oxohexanoyl-[acp] + NADPH + H+ (R04953, EC 1.1.1.100). Catalysed by 3-oxoacyl-[acyl-carrier protein] reductase: C1N69_04240, C1N69_05905, C1N69_08710.
(7) (3R)-3-Hydroxyhexanoyl-[acyl-carrier protein] <=> trans-Hex-2-enoyl-[acp]. (3R)-3-Hydroxyhexanoyl-[acyl-carrier protein] <=> trans-Hex-2-enoyl-[acp] + H2O (R04954, EC 4.2.1.59). Catalysed by 3-hydroxyacyl-[acyl-carrier protein] dehydratase / trans-2-decenoyl-[acyl-carrier protein] isomerase: C1N69_07700; 3-hydroxyacyl-[acyl-carrier-protein] dehydratase: fabZ.
(8) trans-Hex-2-enoyl-[acp] <=> Hexanoyl-[acp]. Hexanoyl-[acp] + NAD+ <=> trans-Hex-2-enoyl-[acp] + NADH + H+ (R04955, EC 1.3.1.9). Catalysed by enoyl-[acyl-carrier protein] reductase I: fabI. Alternatively: Hexanoyl-[acp] + NADP+ <=> trans-Hex-2-enoyl-[acp] + NADPH + H+ (R04956, EC 1.3.1.10). Catalysed by enoyl-[acyl-carrier protein] reductase I: fabI.
(9) Hexanoyl-[acp] + Malonyl-[acyl-carrier protein] <=> 3-Oxooctanoyl-[acp]. Hexanoyl-[acp] + Malonyl-[acyl-carrier protein] <=> 3-Oxooctanoyl-[acp] + CO2 + Acyl-carrier protein (R04957, EC 2.3.1.179, 2.3.1.41). Catalysed by 3-oxoacyl-[acyl-carrier-protein] synthase I: C1N69_16060; 3-oxoacyl-[acyl-carrier-protein] synthase II: C1N69_08720.
(10) 3-Oxooctanoyl-[acp] <=> (3R)-3-Hydroxyoctanoyl-[acyl-carrier protein]. (3R)-3-Hydroxyoctanoyl-[acyl-carrier protein] + NADP+ <=> 3-Oxooctanoyl-[acp] + NADPH + H+ (R04536, EC 1.1.1.100). Catalysed by 3-oxoacyl-[acyl-carrier protein] reductase: C1N69_04240, C1N69_05905, C1N69_08710.
(11) (3R)-3-Hydroxyoctanoyl-[acyl-carrier protein] <=> trans-Oct-2-enoyl-[acp]. (3R)-3-Hydroxyoctanoyl-[acyl-carrier protein] <=> trans-Oct-2-enoyl-[acp] + H2O (R04537, EC 4.2.1.59). Catalysed by 3-hydroxyacyl-[acyl-carrier protein] dehydratase / trans-2-decenoyl-[acyl-carrier protein] isomerase: C1N69_07700; 3-hydroxyacyl-[acyl-carrier-protein] dehydratase: fabZ.
(12) trans-Oct-2-enoyl-[acp] <=> Octanoyl-[acp]. Octanoyl-[acp] + NAD+ <=> trans-Oct-2-enoyl-[acp] + NADH + H+ (R04958, EC 1.3.1.9). Catalysed by enoyl-[acyl-carrier protein] reductase I: fabI. Alternatively: Octanoyl-[acp] + NADP+ <=> trans-Oct-2-enoyl-[acp] + NADPH + H+ (R04959, EC 1.3.1.10). Catalysed by enoyl-[acyl-carrier protein] reductase I: fabI.
(13) Octanoyl-[acp] + Malonyl-[acyl-carrier protein] <=> 3-Oxodecanoyl-[acp]. Octanoyl-[acp] + Malonyl-[acyl-carrier protein] <=> 3-Oxodecanoyl-[acp] + CO2 + Acyl-carrier protein (R04960, EC 2.3.1.179, 2.3.1.41). Catalysed by 3-oxoacyl-[acyl-carrier-protein] synthase I: C1N69_16060; 3-oxoacyl-[acyl-carrier-protein] synthase II: C1N69_08720.
(14) 3-Oxodecanoyl-[acp] <=> (3R)-3-Hydroxydecanoyl-[acyl-carrier protein]. (3R)-3-Hydroxydecanoyl-[acyl-carrier protein] + NADP+ <=> 3-Oxodecanoyl-[acp] + NADPH (R04534, EC 1.1.1.100). Catalysed by 3-oxoacyl-[acyl-carrier protein] reductase: C1N69_04240, C1N69_05905, C1N69_08710.
(15) (3R)-3-Hydroxydecanoyl-[acyl-carrier protein] <=> trans-Dec-2-enoyl-[acp]. (3R)-3-Hydroxydecanoyl-[acyl-carrier protein] <=> trans-Dec-2-enoyl-[acp] + H2O (R04535, EC 4.2.1.59). Catalysed by 3-hydroxyacyl-[acyl-carrier protein] dehydratase / trans-2-decenoyl-[acyl-carrier protein] isomerase: C1N69_07700; 3-hydroxyacyl-[acyl-carrier-protein] dehydratase: fabZ.
(16) trans-Dec-2-enoyl-[acp] <=> Decanoyl-[acp]. Decanoyl-[acp] + NAD+ <=> trans-Dec-2-enoyl-[acp] + NADH + H+ (R04961, EC 1.3.1.9). Catalysed by enoyl-[acyl-carrier protein] reductase I: fabI. Alternatively: Decanoyl-[acp] + NADP+ <=> trans-Dec-2-enoyl-[acp] + NADPH + H+ (R04962, EC 1.3.1.10). Catalysed by enoyl-[acyl-carrier protein] reductase I: fabI.
(17) Decanoyl-[acp] + Malonyl-[acyl-carrier protein] <=> 3-Oxododecanoyl-[acp]. Decanoyl-[acp] + Malonyl-[acyl-carrier protein] <=> 3-Oxododecanoyl-[acp] + CO2 + Acyl-carrier protein (R04963, EC 2.3.1.179, 2.3.1.41). Catalysed by 3-oxoacyl-[acyl-carrier-protein] synthase I: C1N69_16060; 3-oxoacyl-[acyl-carrier-protein] synthase II: C1N69_08720.
(18) 3-Oxododecanoyl-[acp] <=> (3R)-3-Hydroxydodecanoyl-[acyl-carrier protein]. (3R)-3-Hydroxydodecanoyl-[acyl-carrier protein] + NADP+ <=> 3-Oxododecanoyl-[acp] + NADPH + H+ (R04964, EC 1.1.1.100). Catalysed by 3-oxoacyl-[acyl-carrier protein] reductase: C1N69_04240, C1N69_05905, C1N69_08710.
(19) (3R)-3-Hydroxydodecanoyl-[acyl-carrier protein] <=> trans-Dodec-2-enoyl-[acp]. (3R)-3-Hydroxydodecanoyl-[acyl-carrier protein] <=> trans-Dodec-2-enoyl-[acp] + H2O (R04965, EC 4.2.1.59). Catalysed by 3-hydroxyacyl-[acyl-carrier protein] dehydratase / trans-2-decenoyl-[acyl-carrier protein] isomerase: C1N69_07700; 3-hydroxyacyl-[acyl-carrier-protein] dehydratase: fabZ.
(20) trans-Dodec-2-enoyl-[acp] <=> Dodecanoyl-[acyl-carrier protein]. Dodecanoyl-[acyl-carrier protein] + NAD+ <=> trans-Dodec-2-enoyl-[acp] + NADH + H+ (R04724, EC 1.3.1.9). Catalysed by enoyl-[acyl-carrier protein] reductase I: fabI. Alternatively: Dodecanoyl-[acyl-carrier protein] + NADP+ <=> trans-Dodec-2-enoyl-[acp] + NADPH + H+ (R04725, EC 1.3.1.10). Catalysed by enoyl-[acyl-carrier protein] reductase I: fabI.
(21) Dodecanoyl-[acyl-carrier protein] + Malonyl-[acyl-carrier protein] <=> 3-Oxotetradecanoyl-[acp]. Dodecanoyl-[acyl-carrier protein] + Malonyl-[acyl-carrier protein] <=> 3-Oxotetradecanoyl-[acp] + CO2 + Acyl-carrier protein (R04726, EC 2.3.1.179, 2.3.1.41). Catalysed by 3-oxoacyl-[acyl-carrier-protein] synthase I: C1N69_16060; 3-oxoacyl-[acyl-carrier-protein] synthase II: C1N69_08720.
(22) 3-Oxotetradecanoyl-[acp] <=> (3R)-3-Hydroxytetradecanoyl-[acyl-carrier protein]. (3R)-3-Hydroxytetradecanoyl-[acyl-carrier protein] + NADP+ <=> 3-Oxotetradecanoyl-[acp] + NADPH + H+ (R04566, EC 1.1.1.100). Catalysed by 3-oxoacyl-[acyl-carrier protein] reductase: C1N69_04240, C1N69_05905, C1N69_08710.
(23) (3R)-3-Hydroxytetradecanoyl-[acyl-carrier protein] <=> trans-Tetradec-2-enoyl-[acp]. (3R)-3-Hydroxytetradecanoyl-[acyl-carrier protein] <=> trans-Tetradec-2-enoyl-[acp] + H2O (R04568, EC 4.2.1.59). Catalysed by 3-hydroxyacyl-[acyl-carrier protein] dehydratase / trans-2-decenoyl-[acyl-carrier protein] isomerase: C1N69_07700; 3-hydroxyacyl-[acyl-carrier-protein] dehydratase: fabZ.
(24) trans-Tetradec-2-enoyl-[acp] <=> Tetradecanoyl-[acp]. Tetradecanoyl-[acp] + NAD+ <=> trans-Tetradec-2-enoyl-[acp] + NADH + H+ (R04966, EC 1.3.1.9). Catalysed by enoyl-[acyl-carrier protein] reductase I: fabI. Alternatively: Tetradecanoyl-[acp] + NADP+ <=> trans-Tetradec-2-enoyl-[acp] + NADPH + H+ (R04967, EC 1.3.1.10). Catalysed by enoyl-[acyl-carrier protein] reductase I: fabI.
(25) Tetradecanoyl-[acp] + Malonyl-[acyl-carrier protein] <=> 3-Oxohexadecanoyl-[acp]. Tetradecanoyl-[acp] + Malonyl-[acyl-carrier protein] <=> 3-Oxohexadecanoyl-[acp] + CO2 + Acyl-carrier protein (R04968, EC 2.3.1.179, 2.3.1.41). Catalysed by 3-oxoacyl-[acyl-carrier-protein] synthase I: C1N69_16060; 3-oxoacyl-[acyl-carrier-protein] synthase II: C1N69_08720.
(26) 3-Oxohexadecanoyl-[acp] <=> (3R)-3-Hydroxypalmitoyl-[acyl-carrier protein]. (3R)-3-Hydroxypalmitoyl-[acyl-carrier protein] + NADP+ <=> 3-Oxohexadecanoyl-[acp] + NADPH + H+ (R04543, EC 1.1.1.100). Catalysed by 3-oxoacyl-[acyl-carrier protein] reductase: C1N69_04240, C1N69_05905, C1N69_08710.
(27) (3R)-3-Hydroxypalmitoyl-[acyl-carrier protein] <=> trans-Hexadec-2-enoyl-[acp]. (3R)-3-Hydroxypalmitoyl-[acyl-carrier protein] <=> trans-Hexadec-2-enoyl-[acp] + H2O (R04544, EC 4.2.1.59). Catalysed by 3-hydroxyacyl-[acyl-carrier protein] dehydratase / trans-2-decenoyl-[acyl-carrier protein] isomerase: C1N69_07700; 3-hydroxyacyl-[acyl-carrier-protein] dehydratase: fabZ.
(28) trans-Hexadec-2-enoyl-[acp] <=> Hexadecanoyl-[acp]. Hexadecanoyl-[acp] + NAD+ <=> trans-Hexadec-2-enoyl-[acp] + NADH + H+ (R04969, EC 1.3.1.9). Catalysed by enoyl-[acyl-carrier protein] reductase I: fabI. Alternatively: Hexadecanoyl-[acp] + NADP+ <=> trans-Hexadec-2-enoyl-[acp] + NADPH + H+ (R04970, EC 1.3.1.10). Catalysed by enoyl-[acyl-carrier protein] reductase I: fabI.

[Reaction sequence 2 (genes listed for only part of it)]
(1) Palmitoyl-CoA <=> trans-Hexadec-2-enoyl-CoA. Palmitoyl-CoA + FAD <=> trans-Hexadec-2-enoyl-CoA + FADH2 (R01279, EC 1.3.99.-). Catalysed by acyl-CoA dehydrogenase: fadE (C1N69_04375).
(2) trans-Hexadec-2-enoyl-CoA <=> (S)-3-Hydroxyhexadecanoyl-CoA. (S)-3-Hydroxyhexadecanoyl-CoA <=> trans-Hexadec-2-enoyl-CoA + H2O (R04738, EC 4.2.1.17). Catalysed by enoyl-CoA hydratase: C1N69_10545; 3-hydroxyacyl-CoA dehydrogenase / enoyl-CoA hydratase / 3-hydroxybutyryl-CoA epimerase: fadJ (C1N69_16110); 3-hydroxyacyl-CoA dehydrogenase / enoyl-CoA hydratase / 3-hydroxybutyryl-CoA epimerase / enoyl-CoA isomerase: fadB (C1N69_21950).
(3) (S)-3-Hydroxyhexadecanoyl-CoA <=> 3-Oxopalmitoyl-CoA. (S)-3-Hydroxyhexadecanoyl-CoA + NAD+ <=> 3-Oxopalmitoyl-CoA + NADH + H+ (R04737, EC 1.1.1.35). Catalysed by 3-hydroxyacyl-CoA dehydrogenase / enoyl-CoA hydratase / 3-hydroxybutyryl-CoA epimerase: fadJ; 3-hydroxyacyl-CoA dehydrogenase / enoyl-CoA hydratase / 3-hydroxybutyryl-CoA epimerase / enoyl-CoA isomerase: fadB.
(4) 3-Oxopalmitoyl-CoA <=> Tetradecanoyl-CoA + Acetyl-CoA. Tetradecanoyl-CoA + Acetyl-CoA <=> CoA + 3-Oxopalmitoyl-CoA (R03991, EC 2.3.1.16). Catalysed by acetyl-CoA acyltransferase: fadI (C1N69_16115), fadA (C1N69_21955).
(5) Tetradecanoyl-CoA <=> trans-Tetradec-2-enoyl-CoA. Tetradecanoyl-CoA + FAD <=> trans-Tetradec-2-enoyl-CoA + FADH2 (R03990, EC 1.3.99.-). Catalysed by acyl-CoA dehydrogenase: fadE.
(6) trans-Tetradec-2-enoyl-CoA <=> (S)-3-Hydroxytetradecanoyl-CoA. (S)-3-Hydroxytetradecanoyl-CoA <=> trans-Tetradec-2-enoyl-CoA + H2O (R04740, EC 4.2.1.17). Catalysed by enoyl-CoA hydratase: C1N69_10545; 3-hydroxyacyl-CoA dehydrogenase / enoyl-CoA hydratase / 3-hydroxybutyryl-CoA epimerase: fadJ; 3-hydroxyacyl-CoA dehydrogenase / enoyl-CoA hydratase / 3-hydroxybutyryl-CoA epimerase / enoyl-CoA isomerase: fadB.
(7) (S)-3-Hydroxytetradecanoyl-CoA <=> 3-Oxotetradecanoyl-CoA. (S)-3-Hydroxytetradecanoyl-CoA + NAD+ <=> 3-Oxotetradecanoyl-CoA + NADH (R04739, EC 1.1.1.35). Catalysed by 3-hydroxyacyl-CoA dehydrogenase / enoyl-CoA hydratase / 3-hydroxybutyryl-CoA epimerase: fadJ; 3-hydroxyacyl-CoA dehydrogenase / enoyl-CoA hydratase / 3-hydroxybutyryl-CoA epimerase / enoyl-CoA isomerase: fadB.
(8) 3-Oxotetradecanoyl-CoA <=> Lauroyl-CoA + Acetyl-CoA. Lauroyl-CoA + Acetyl-CoA <=> CoA + 3-Oxotetradecanoyl-CoA (R03858, EC 2.3.1.16). Catalysed by acetyl-CoA acyltransferase: fadI, fadA.
(9) Lauroyl-CoA <=> 2-trans-Dodecenoyl-CoA. Lauroyl-CoA + FAD <=> 2-trans-Dodecenoyl-CoA + FADH2 (R03857, EC 1.3.99.-). Catalysed by acyl-CoA dehydrogenase: fadE.
(10) 2-trans-Dodecenoyl-CoA <=> (S)-3-Hydroxydodecanoyl-CoA. (S)-3-Hydroxydodecanoyl-CoA <=> 2-trans-Dodecenoyl-CoA + H2O (R04170, EC 4.2.1.17). Catalysed by enoyl-CoA hydratase: C1N69_10545; 3-hydroxyacyl-CoA dehydrogenase / enoyl-CoA hydratase / 3-hydroxybutyryl-CoA epimerase: fadJ; 3-hydroxyacyl-CoA dehydrogenase / enoyl-CoA hydratase / 3-hydroxybutyryl-CoA epimerase / enoyl-CoA isomerase: fadB.
(11) (S)-3-Hydroxydodecanoyl-CoA <=> 3-Oxododecanoyl-CoA. (S)-3-Hydroxydodecanoyl-CoA + NAD+ <=> 3-Oxododecanoyl-CoA + NADH + H+ (R04741, EC 1.1.1.35). Catalysed by 3-hydroxyacyl-CoA dehydrogenase / enoyl-CoA hydratase / 3-hydroxybutyryl-CoA epimerase: fadJ; 3-hydroxyacyl-CoA dehydrogenase / enoyl-CoA hydratase / 3-hydroxybutyryl-CoA epimerase / enoyl-CoA isomerase: fadB.
(12) 3-Oxododecanoyl-CoA <=> Decanoyl-CoA + Acetyl-CoA. Decanoyl-CoA + Acetyl-CoA <=> CoA + 3-Oxododecanoyl-CoA (R04742, EC 2.3.1.16). Catalysed by acetyl-CoA acyltransferase: fadI, fadA.
(13) Decanoyl-CoA <=> trans-Dec-2-enoyl-CoA. Decanoyl-CoA + FAD <=> trans-Dec-2-enoyl-CoA + FADH2 (R04754, EC 1.3.99.-). Catalysed by acyl-CoA dehydrogenase: fadE.
(14) trans-Dec-2-enoyl-CoA <=> (S)-Hydroxydecanoyl-CoA. (S)-Hydroxydecanoyl-CoA <=> trans-Dec-2-enoyl-CoA + H2O (R04744, EC 4.2.1.17). Catalysed by enoyl-CoA hydratase: C1N69_10545; 3-hydroxyacyl-CoA dehydrogenase / enoyl-CoA hydratase / 3-hydroxybutyryl-CoA epimerase: fadJ; 3-hydroxyacyl-CoA dehydrogenase / enoyl-CoA hydratase / 3-hydroxybutyryl-CoA epimerase / enoyl-CoA isomerase: fadB.
(15) (S)-Hydroxydecanoyl-CoA <=> 3-Oxodecanoyl-CoA. Reaction R04743. No gene is listed for this step.
(16) 3-Oxodecanoyl-CoA <=> Octanoyl-CoA + Acetyl-CoA. Octanoyl-CoA + Acetyl-CoA <=> CoA + 3-Oxodecanoyl-CoA (R03778, EC 2.3.1.16). Catalysed by acetyl-CoA acyltransferase: fadI, fadA.
(17) Octanoyl-CoA <=> trans-Oct-2-enoyl-CoA. Octanoyl-CoA + FAD <=> trans-Oct-2-enoyl-CoA + FADH2 (R03777, EC 1.3.99.-). Catalysed by acyl-CoA dehydrogenase: fadE.
(18) trans-Oct-2-enoyl-CoA <=> (S)-3-Hydroxyoctanoyl-CoA. (S)-3-Hydroxyoctanoyl-CoA <=> trans-Oct-2-enoyl-CoA + H2O (R04746, EC 4.2.1.17). Catalysed by enoyl-CoA hydratase: C1N69_10545; 3-hydroxyacyl-CoA dehydrogenase / enoyl-CoA hydratase / 3-hydroxybutyryl-CoA epimerase: fadJ; 3-hydroxyacyl-CoA dehydrogenase / enoyl-CoA hydratase / 3-hydroxybutyryl-CoA epimerase / enoyl-CoA isomerase: fadB.
(19) (S)-3-Hydroxyoctanoyl-CoA <=> 3-Oxooctanoyl-CoA. (S)-3-Hydroxyoctanoyl-CoA + NAD+ <=> 3-Oxooctanoyl-CoA + NADH + H+ (R04745, EC 1.1.1.35). Catalysed by 3-hydroxyacyl-CoA dehydrogenase / enoyl-CoA hydratase / 3-hydroxybutyryl-CoA epimerase: fadJ; 3-hydroxyacyl-CoA dehydrogenase / enoyl-CoA hydratase / 3-hydroxybutyryl-CoA epimerase / enoyl-CoA isomerase: fadB.
(20) 3-Oxooctanoyl-CoA <=> Hexanoyl-CoA + Acetyl-CoA. Hexanoyl-CoA + Acetyl-CoA <=> CoA + 3-Oxooctanoyl-CoA (R04747, EC 2.3.1.16). Catalysed by acetyl-CoA acyltransferase: fadI, fadA.
(21) Hexanoyl-CoA <=> trans-Hex-2-enoyl-CoA. Hexanoyl-CoA + FAD <=> trans-Hex-2-enoyl-CoA + FADH2 (R04751, EC 1.3.99.-). Catalysed by acyl-CoA dehydrogenase: fadE.
(22) trans-Hex-2-enoyl-CoA <=> (S)-Hydroxyhexanoyl-CoA. (S)-Hydroxyhexanoyl-CoA <=> trans-Hex-2-enoyl-CoA + H2O (R04749, EC 4.2.1.17). Catalysed by enoyl-CoA hydratase: C1N69_10545; 3-hydroxyacyl-CoA dehydrogenase / enoyl-CoA hydratase / 3-hydroxybutyryl-CoA epimerase: fadJ; 3-hydroxyacyl-CoA dehydrogenase / enoyl-CoA hydratase / 3-hydroxybutyryl-CoA epimerase / enoyl-CoA isomerase: fadB.
(23) (S)-Hydroxyhexanoyl-CoA <=> 3-Oxohexanoyl-CoA. (S)-Hydroxyhexanoyl-CoA + NAD+ <=> 3-Oxohexanoyl-CoA + NADH + H+ (R04748, EC 1.1.1.35). Catalysed by 3-hydroxyacyl-CoA dehydrogenase / enoyl-CoA hydratase / 3-hydroxybutyryl-CoA epimerase: fadJ; 3-hydroxyacyl-CoA dehydrogenase / enoyl-CoA hydratase / 3-hydroxybutyryl-CoA epimerase / enoyl-CoA isomerase: fadB.
(24) 3-Oxohexanoyl-CoA <=> Butanoyl-CoA + Acetyl-CoA. Acetyl-CoA + Butanoyl-CoA <=> CoA + 3-Oxohexanoyl-CoA (R01177, EC 2.3.1.16, 2.3.1.9). Catalysed by acetyl-CoA C-acetyltransferase: C1N69_09375, C1N69_18620; acetyl-CoA acyltransferase: fadI, fadA.
(25) Butanoyl-CoA <=> Crotonoyl-CoA. Butanoyl-CoA + FAD <=> FADH2 + Crotonoyl-CoA (R01175, EC 1.3.99.-). Catalysed by acyl-CoA dehydrogenase: fadE.
(26) Crotonoyl-CoA <=> (S)-3-Hydroxybutanoyl-CoA. (S)-3-Hydroxybutanoyl-CoA <=> Crotonoyl-CoA + H2O (R03026, EC 4.2.1.17). Catalysed by enoyl-CoA hydratase: C1N69_10545; 3-hydroxyacyl-CoA dehydrogenase / enoyl-CoA hydratase / 3-hydroxybutyryl-CoA epimerase: fadJ; 3-hydroxyacyl-CoA dehydrogenase / enoyl-CoA hydratase / 3-hydroxybutyryl-CoA epimerase / enoyl-CoA isomerase: fadB.
(27) (S)-3-Hydroxybutanoyl-CoA <=> Acetoacetyl-CoA. (S)-3-Hydroxybutanoyl-CoA + NAD+ <=> Acetoacetyl-CoA + NADH + H+ (R01975, EC 1.1.1.35). Catalysed by 3-hydroxyacyl-CoA dehydrogenase / enoyl-CoA hydratase / 3-hydroxybutyryl-CoA epimerase: fadJ; 3-hydroxyacyl-CoA dehydrogenase / enoyl-CoA hydratase / 3-hydroxybutyryl-CoA epimerase / enoyl-CoA isomerase: fadB.
(28) Acetoacetyl-CoA <=> Acetyl-CoA. 2 Acetyl-CoA <=> CoA + Acetoacetyl-CoA (R00238, EC 2.3.1.16, 2.3.1.9). Catalysed by acetyl-CoA C-acetyltransferase: C1N69_09375, C1N69_18620; acetyl-CoA acyltransferase: fadI, fadA.

[Reaction sequence 3 (genes listed for only part of it)]
(1) GTP <=> Formamidopyrimidine nucleoside triphosphate. GTP + H2O <=> Formamidopyrimidine nucleoside triphosphate (R00428, EC 3.5.4.16). Catalysed by GTP cyclohydrolase IA: C1N69_15415.
(2) Formamidopyrimidine nucleoside triphosphate <=> 2,5-Diaminopyrimidine nucleoside triphosphate. Formamidopyrimidine nucleoside triphosphate + H2O <=> 2,5-Diaminopyrimidine nucleoside triphosphate + Formate (R05046, EC 3.5.4.16). Catalysed by GTP cyclohydrolase IA: C1N69_15415.
(3) 2,5-Diaminopyrimidine nucleoside triphosphate <=> 2,5-Diamino-6-(5'-triphosphoryl-3',4'-trihydroxy-2'-oxopentyl)-amino-4-oxopyrimidine (R05048, EC 3.5.4.16). Catalysed by GTP cyclohydrolase IA: C1N69_15415.
(4) 2,5-Diamino-6-(5'-triphosphoryl-3',4'-trihydroxy-2'-oxopentyl)-amino-4-oxopyrimidine <=> 7,8-Dihydroneopterin 3'-triphosphate. 7,8-Dihydroneopterin 3'-triphosphate + H2O <=> 2,5-Diamino-6-(5'-triphosphoryl-3',4'-trihydroxy-2'-oxopentyl)-amino-4-oxopyrimidine (R04639, EC 3.5.4.16). Catalysed by GTP cyclohydrolase IA: C1N69_15415.
(5) 7,8-Dihydroneopterin 3'-triphosphate <=> Dihydroneopterin phosphate. 7,8-Dihydroneopterin 3'-triphosphate + H2O <=> Dihydroneopterin phosphate + Diphosphate (R04638, EC 3.6.1.67). Catalysed by dihydroneopterin triphosphate diphosphatase: C1N69_13810.
(6) Dihydroneopterin phosphate <=> 7,8-Dihydroneopterin. Reaction R04621. No gene is listed for this step.
  Alternative to steps 5-6: 7,8-Dihydroneopterin 3'-triphosphate <=> 7,8-Dihydroneopterin. 7,8-Dihydroneopterin 3'-triphosphate + 3 H2O <=> 7,8-Dihydroneopterin + 3 Orthophosphate (R04620, EC 3.1.3.1). Catalysed by alkaline phosphatase: C1N69_04675.
(7) 7,8-Dihydroneopterin <=> 6-(Hydroxymethyl)-7,8-dihydropterin. 7,8-Dihydroneopterin <=> Glycolaldehyde + 6-(Hydroxymethyl)-7,8-dihydropterin (R03504, EC 4.1.2.25). Catalysed by 7,8-dihydroneopterin aldolase/epimerase/oxygenase: folB (C1N69_19495).
(8) 6-(Hydroxymethyl)-7,8-dihydropterin <=> 6-Hydroxymethyl-7,8-dihydropterin diphosphate. ATP + 6-(Hydroxymethyl)-7,8-dihydropterin <=> AMP + 6-Hydroxymethyl-7,8-dihydropterin diphosphate (R03503, EC 2.7.6.3). Catalysed by 2-amino-4-hydroxy-6-hydroxymethyldihydropteridine diphosphokinase: C1N69_03805.
(9) From the product of step 7: 6-(Hydroxymethyl)-7,8-dihydropterin <=> Dihydropteroate. 6-(Hydroxymethyl)-7,8-dihydropterin + 4-Aminobenzoate <=> Dihydropteroate + H2O (R03066, EC 2.5.1.15). Catalysed by dihydropteroate synthase: C1N69_20300.
(10) From the product of step 8: 6-Hydroxymethyl-7,8-dihydropterin diphosphate <=> Dihydropteroate. 6-Hydroxymethyl-7,8-dihydropterin diphosphate + 4-Aminobenzoate <=> Diphosphate + Dihydropteroate (R03067, EC 2.5.1.15). Catalysed by dihydropteroate synthase: C1N69_20300.
(11) Dihydropteroate <=> Dihydrofolate. ATP + Dihydropteroate + L-Glutamate <=> ADP + Orthophosphate + Dihydrofolate (R02237, EC 6.3.2.12, 6.3.2.17). Catalysed by dihydrofolate synthase / folylpolyglutamate synthase: C1N69_16015.
(12) Dihydrofolate <=> Tetrahydrofolate. Tetrahydrofolate + NAD+ <=> Dihydrofolate + NADH + H+ (R00936, EC 1.5.1.3). Catalysed by dihydrofolate reductase: C1N69_03335; dihydromonapterin reductase / dihydrofolate reductase: C1N69_10000. Alternatively: Tetrahydrofolate + NADP+ <=> Dihydrofolate + NADPH + H+ (R00939, EC 1.5.1.3). Catalysed by dihydrofolate reductase: C1N69_03335; dihydromonapterin reductase / dihydrofolate reductase: C1N69_10000.

[Reaction sequence 4]
(1) Acetyl-CoA + Oxaloacetate <=> Citrate. Citrate + CoA <=> Acetyl-CoA + H2O + Oxaloacetate (R00351, EC 2.3.3.1). Catalysed by citrate synthase: gltA (C1N69_06375).
(2) Citrate <=> Isocitrate. Citrate <=> cis-Aconitate + H2O (R01325, EC 4.2.1.3). Catalysed by aconitate hydratase 2 / 2-methylisocitrate dehydratase: acnB (C1N69_03700), acnB (C1N69_11745); aconitate hydratase A / 2-methylisocitrate dehydratase: acnA (C1N69_12510). Then: Isocitrate <=> cis-Aconitate + H2O (R01900, EC 4.2.1.3). Catalysed by aconitate hydratase 2 / 2-methylisocitrate dehydratase: acnB; aconitate hydratase A / 2-methylisocitrate dehydratase: acnA. Alternatively: Citrate <=> Isocitrate (R01324, EC 4.2.1.3). Catalysed by aconitate hydratase 2 / 2-methylisocitrate dehydratase: acnB; aconitate hydratase A / 2-methylisocitrate dehydratase: acnA.
(3) Isocitrate <=> 2-Oxoglutarate. Isocitrate + NADP+ <=> Oxalosuccinate + NADPH + H+ (R01899, EC 1.1.1.42). Catalysed by isocitrate dehydrogenase: C1N69_08925. Then: Oxalosuccinate <=> 2-Oxoglutarate + CO2 (R00268, EC 1.1.1.42). Catalysed by isocitrate dehydrogenase: C1N69_08925. Alternatively: Isocitrate + NADP+ <=> 2-Oxoglutarate + CO2 + NADPH + H+ (R00267, EC 1.1.1.42). Catalysed by isocitrate dehydrogenase: C1N69_08925.
(4) 2-Oxoglutarate + Enzyme N6-(lipoyl)lysine => [Dihydrolipoyllysine-residue succinyltransferase] S-succinyldihydrolipoyllysine. 2-Oxoglutarate + Thiamin diphosphate <=> 3-Carboxy-1-hydroxypropyl-ThPP + CO2 (R00621, EC 1.2.4.2). Catalysed by 2-oxoglutarate dehydrogenase E1 component: C1N69_06410. Then: 3-Carboxy-1-hydroxypropyl-ThPP + Enzyme N6-(lipoyl)lysine <=> [Dihydrolipoyllysine-residue succinyltransferase] S-succinyldihydrolipoyllysine + Thiamin diphosphate (R03316, EC 1.2.4.2). Catalysed by 2-oxoglutarate dehydrogenase E1 component: C1N69_06410. Alternatively: 2-Oxoglutarate + Enzyme N6-(lipoyl)lysine <=> [Dihydrolipoyllysine-residue succinyltransferase] S-succinyldihydrolipoyllysine + CO2 (R01700, EC 1.2.4.2). Catalysed by 2-oxoglutarate dehydrogenase E1 component: C1N69_06410.
(5) [Dihydrolipoyllysine-residue succinyltransferase] S-succinyldihydrolipoyllysine => Succinyl-CoA + Enzyme N6-(dihydrolipoyl)lysine. Succinyl-CoA + Enzyme N6-(dihydrolipoyl)lysine <=> CoA + [Dihydrolipoyllysine-residue succinyltransferase] S-succinyldihydrolipoyllysine (R02570, EC 2.3.1.61). Catalysed by 2-oxoglutarate dehydrogenase E2 component (dihydrolipoamide succinyltransferase): C1N69_06415.
(6) Enzyme N6-(dihydrolipoyl)lysine <=> Enzyme N6-(lipoyl)lysine. Enzyme N6-(dihydrolipoyl)lysine + NAD+ <=> Enzyme N6-(lipoyl)lysine + NADH + H+ (R07618, EC 1.8.1.4). Catalysed by dihydrolipoyl dehydrogenase: lpdA (C1N69_03675).
(7) Succinyl-CoA <=> Succinate. ATP + Succinate + CoA <=> ADP + Orthophosphate + Succinyl-CoA (R00405, EC 6.2.1.5). Catalysed by succinyl-CoA synthetase alpha subunit: C1N69_06425; succinyl-CoA synthetase beta subunit: C1N69_06420.
(8) Succinate <=> Fumarate. Quinone + Succinate <=> Hydroquinone + Fumarate (R02164, EC 1.3.5.1). Catalysed by succinate dehydrogenase flavoprotein subunit: C1N69_06400; succinate dehydrogenase iron-sulfur subunit: sdhB (C1N69_06405); succinate dehydrogenase cytochrome b subunit: C1N69_06390; succinate dehydrogenase membrane anchor subunit: C1N69_06395; succinate dehydrogenase flavoprotein subunit: C1N69_01975; succinate dehydrogenase iron-sulfur subunit: C1N69_01970; succinate dehydrogenase subunit C: C1N69_01965; succinate dehydrogenase subunit D: C1N69_01960.
(9) Fumarate <=> (S)-Malate. (S)-Malate <=> Fumarate + H2O (R01082, EC 4.2.1.2). Catalysed by fumarate hydratase D: C1N69_09640; fumarate hydratase, class I: C1N69_07875, C1N69_09970, C1N69_14355; fumarate hydratase, class II: fumC (C1N69_09975).
(10) (S)-Malate <=> Oxaloacetate. (S)-Malate + NAD+ <=> Oxaloacetate + NADH + H+ (R00342, EC 1.1.1.37). Catalysed by malate dehydrogenase: C1N69_20590. Alternatively: (S)-Malate + Quinone <=> Oxaloacetate + Hydroquinone (R00361, EC 1.1.5.4). Catalysed by malate dehydrogenase (quinone): mqo (C1N69_15625).

[Reaction sequence 5]
(1) 5-Phospho-alpha-D-ribose 1-diphosphate + L-Glutamine <=> 5-Phosphoribosylamine. 5-Phosphoribosylamine + Diphosphate + L-Glutamate <=> L-Glutamine + 5-Phospho-alpha-D-ribose 1-diphosphate + H2O (R01072, EC 2.4.2.14). Catalysed by amidophosphoribosyltransferase: C1N69_16000.
(2) 5-Phosphoribosylamine <=> 5'-Phosphoribosylglycinamide. ATP + 5-Phosphoribosylamine + Glycine <=> ADP + Orthophosphate + 5'-Phosphoribosylglycinamide (R04144, EC 6.3.4.13). Catalysed by phosphoribosylamine---glycine ligase: C1N69_01165.
(3) 5'-Phosphoribosylglycinamide <=> 5'-Phosphoribosyl-N-formylglycinamide. 10-Formyltetrahydrofolate + 5'-Phosphoribosylglycinamide <=> Tetrahydrofolate + 5'-Phosphoribosyl-N-formylglycinamide (R04325, EC 2.1.2.2). Catalysed by phosphoribosylglycinamide formyltransferase 1: C1N69_16605. Alternatively: Formate + ATP + 5'-Phosphoribosylglycinamide <=> ADP + Orthophosphate + 5'-Phosphoribosyl-N-formylglycinamide (R06974, EC 6.3.1.21). Catalysed by phosphoribosylglycinamide formyltransferase 2: C1N69_13735.
(4) 5'-Phosphoribosyl-N-formylglycinamide <=> 2-(Formamido)-N1-(5'-phosphoribosyl)acetamidine. ATP + 5'-Phosphoribosyl-N-formylglycinamide + L-Glutamine + H2O <=> ADP + Orthophosphate + 2-(Formamido)-N1-(5'-phosphoribosyl)acetamidine + L-Glutamate (R04463, EC 6.3.5.3). Catalysed by phosphoribosylformylglycinamidine synthase: C1N69_16990.
(5) 2-(Formamido)-N1-(5'-phosphoribosyl)acetamidine <=> Aminoimidazole ribotide. ATP + 2-(Formamido)-N1-(5'-phosphoribosyl)acetamidine <=> ADP + Orthophosphate + Aminoimidazole ribotide (R04208, EC 6.3.3.1). Catalysed by phosphoribosylformylglycinamidine cyclo-ligase: C1N69_16600.
(6) Aminoimidazole ribotide <=> 5-Carboxyamino-1-(5-phospho-D-ribosyl)imidazole. ATP + Aminoimidazole ribotide + HCO3- <=> ADP + Orthophosphate + 5-Carboxyamino-1-(5-phospho-D-ribosyl)imidazole (R07404, EC 6.3.4.18). Catalysed by 5-(carboxyamino)imidazole ribonucleotide synthase: C1N69_05315.
(7) 5-Carboxyamino-1-(5-phospho-D-ribosyl)imidazole <=> 1-(5-Phospho-D-ribosyl)-5-amino-4-imidazolecarboxylate (R07405, EC 5.4.99.18). Catalysed by 5-(carboxyamino)imidazole ribonucleotide mutase: purE (C1N69_05320).
(8) 1-(5-Phospho-D-ribosyl)-5-amino-4-imidazolecarboxylate <=> 1-(5'-Phosphoribosyl)-5-amino-4-(N-succinocarboxamide)-imidazole. ATP + 1-(5-Phospho-D-ribosyl)-5-amino-4-imidazolecarboxylate + L-Aspartate <=> ADP + Orthophosphate + 1-(5'-Phosphoribosyl)-5-amino-4-(N-succinocarboxamide)-imidazole (R04591, EC 6.3.2.6). Catalysed by phosphoribosylaminoimidazole-succinocarboxamide synthase: C1N69_16515.
(9) 1-(5'-Phosphoribosyl)-5-amino-4-(N-succinocarboxamide)-imidazole <=> 1-(5'-Phosphoribosyl)-5-amino-4-imidazolecarboxamide. 1-(5'-Phosphoribosyl)-5-amino-4-(N-succinocarboxamide)-imidazole <=> Fumarate + 1-(5'-Phosphoribosyl)-5-amino-4-imidazolecarboxamide (R04559, EC 4.3.2.2). Catalysed by adenylosuccinate lyase: C1N69_08900.

Name of this pathway: Metabolic pathways - Enterobacter sichuanensis
KEGG pathway esh01100
Class: Pathway map
